SRR9205625.asm1 (Gibbons-Lab/2021_microbiome_course_data): Pentose phosphate pathway
Organism: an organism or community that the file does not name
12 reactions and 10 genes.
The model file names no subsystems; reactions are grouped by the subsystem or pathway that their identifiers have in BiGG, VMH, KEGG or MetaCyc, so a group may be only a fragment of its pathway.

1. Glucose 6-phosphate dehydrogenase, EC 1.1.1.363, 1.1.1.49
   D-Glucose 6-phosphate + NADP+ <=> 6-phospho-D-glucono-1,5-lactone + H+ + NADPH  (cytosol)

2. 6-phosphogluconolactonase, EC 3.1.1.31
   6-phospho-D-glucono-1,5-lactone + H2O => 6-Phospho-D-gluconate + H+  (cytosol)
   Genes: k141_50_88

3. 6-phosphogluconate dehydratase, EC 4.2.1.12
   6-Phospho-D-gluconate => 2-Dehydro-3-deoxy-D-gluconate 6-phosphate + H2O  (cytosol)
   Genes: k141_39_32

4. 2-dehydro-3-deoxy-phosphogluconate aldolase, EC 4.1.2.14, 4.1.2.55
   2-Dehydro-3-deoxy-D-gluconate 6-phosphate => Glyceraldehyde 3-phosphate + Pyruvate  (cytosol)

5. Transaldolase, EC 2.2.1.2
   Glyceraldehyde 3-phosphate + Sedoheptulose 7-phosphate <=> D-Erythrose 4-phosphate + D-Fructose 6-phosphate  (cytosol)
   Genes: k141_47_1

6. Sedoheptulose 1,7-bisphosphate D-glyceraldehyde-3-phosphate-lyase, EC 4.1.2.13
   Sedoheptulose 1,7-bisphosphate <=> Dihydroxyacetone phosphate + D-Erythrose 4-phosphate  (cytosol)
   Genes: k141_54_213

7. Transketolase, EC 2.2.1.1
   D-Erythrose 4-phosphate + D-Xylulose 5-phosphate <=> D-Fructose 6-phosphate + Glyceraldehyde 3-phosphate  (cytosol)
   Genes: k141_32_28

8. Transketolase, EC 2.2.1.1
   Alpha-D-Ribose 5-phosphate + D-Xylulose 5-phosphate <=> Glyceraldehyde 3-phosphate + Sedoheptulose 7-phosphate  (cytosol)
   Genes: k141_32_28

9. Phosphofructokinase (s7p), EC 2.7.1.11
   ATP + Sedoheptulose 7-phosphate => ADP + H+ + Sedoheptulose 1,7-bisphosphate  (cytosol)
   Genes: k141_42_144 or k141_63_85

10. Glucose 6 phosphate isomerase, EC 5.1.3.15, 5.3.1.9
   D-Glucose 6-phosphate <=> Beta D glucose 6 phosphate  (cytosol)
   Genes: k141_63_188

11. Ribose-5-phosphate isomerase, EC 5.3.1.6
   Alpha-D-Ribose 5-phosphate <=> D-Ribulose 5-phosphate  (cytosol)
   Genes: k141_31_46

12. Ribulose 5-phosphate 3-epimerase, EC 5.1.3.1
   D-Ribulose 5-phosphate <=> D-Xylulose 5-phosphate  (cytosol)
   Genes: k141_31_17

Genes: k141_39_32, k141_54_213, k141_63_188, k141_42_144, k141_63_85, k141_50_88, k141_31_17, k141_31_46, k141_47_1, k141_32_28